# C5-Branched dibasic acid metabolism - Candidatus Karelsulcia muelleri GWSS
KEGG pathway smg00660
Organism: Candidatus Karelsulcia muelleri GWSS (Prokaryotes > Bacteria > Bacteroidota > Karelsulcia)
Derived from the reference map by orthology, which does not show that the pathway is active here.
Class: Metabolism > Carbohydrate metabolism

Isoleucine biosynthesis, pyruvate => 2-oxobutanoate (module M00535, partly present)
1. Pyruvate => (R)-2-Methylmalate. Reaction R07399. No gene is listed for this step.
2. (R)-2-Methylmalate <=> 2-Methylmaleate. (R)-2-Methylmalate <=> 2-Methylmaleate + H2O (R03896, EC 4.2.1.35). Catalysed by 3-isopropylmalate/(R)-2-methylmalate dehydratase large subunit: leuC (SMGWSS_042); 3-isopropylmalate/(R)-2-methylmalate dehydratase small subunit: leuD (SMGWSS_041).
3. 2-Methylmaleate <=> D-erythro-3-Methylmalate. 2-Methylmaleate + H2O <=> D-erythro-3-Methylmalate (R03898, EC 4.2.1.35). Catalysed by 3-isopropylmalate/(R)-2-methylmalate dehydratase large subunit: leuC; 3-isopropylmalate/(R)-2-methylmalate dehydratase small subunit: leuD.
4. D-erythro-3-Methylmalate <=> 2-Oxobutanoate. 2-Oxobutanoate + CO2 + NADH + H+ <=> D-erythro-3-Methylmalate + NAD+ (R00994, EC 1.1.1.85). Catalysed by 3-isopropylmalate dehydrogenase: leuB (SMGWSS_040).

Further reactions
- Pyruvate => (S)-2-Acetolactate. (S)-2-Acetolactate + CO2 <=> 2 Pyruvate (R00226, EC 2.2.1.6). Catalysed by acetolactate synthase I/II/III large subunit: ilvB (SMGWSS_264).
- Itaconate <=> Itaconyl-CoA. ATP + Itaconate + CoA <=> ADP + Orthophosphate + Itaconyl-CoA (R02404, EC 6.2.1.5). Catalysed by succinyl-CoA synthetase alpha subunit: sucD (SMGWSS_154); succinyl-CoA synthetase beta subunit: sucC (SMGWSS_081).
